One subsystem of Lactobacillus paracasei subsp. paracasei Lpp48 (Tjmoutinho/Lactobacillus), a genome-scale metabolic model of Lacticaseibacillus paracasei subsp. paracasei Lpp48: 3 reactions and 4 genes.
The model file names no subsystems; reactions are grouped by the subsystem or pathway that their identifiers have in BiGG, VMH, KEGG or MetaCyc, so a group may be only a fragment of its pathway.

- ATP + Acetate <-> ADP + Acetylphosphate in the cytosol. ATP:acetate phosphotransferase (EC 2.7.2.1, 2.7.2.15), encoded by 1256217_._3_._peg_._1309 or 1256217_._3_._peg_._1423.
- Phosphate + Acetyl-CoA <-> CoA + Acetylphosphate in the cytosol. acetyl-CoA:phosphate acetyltransferase (EC 2.3.1.8), encoded by 1256217_._3_._peg_._1106.
- L-Arginine + Taurine <-> Ornithine + Taurocyamine in the cytosol. L-arginine:taurine amidinotransferase (EC 2.1.4.1), encoded by 1256217_._3_._peg_._2181.

Subsystem: Taurine and hypotaurine metabolism